Transport, Peroxisomal in an organism or community that the file does not name
Subsystem of iPN730 (itsamit/Lachancea-kluyveri), a genome-scale metabolic model of an organism or community that the file does not name. It holds 13 reactions and 4 genes.
The model file names no subsystems; reactions are grouped by the subsystem or pathway that their identifiers have in BiGG, VMH, KEGG or MetaCyc, so a group may be only a fragment of its pathway.

1. fatty acyl CoA peroxisomal transport via ABC system
   ATP [peroxisome] + H2O [peroxisome] + Octadecynoyl_CoA [cytosol] -> ADP [peroxisome] + H plus [peroxisome] + Octadecynoyl_CoA [peroxisome] + Phosphate [peroxisome]
   Genes: PCCGCIGL_07111 or PCCGCIGL_06483

2. AMPATP transporter peroxisomal
   AMP [peroxisome] + ATP [cytosol] + H plus [peroxisome] -> AMP [cytosol] + ATP [peroxisome] + H plus [cytosol]
   Genes: PCCGCIGL_04682

3. phosphate peroxisomal transport via proton symport
   H plus [cytosol] + Phosphate [cytosol] <-> H plus [peroxisome] + Phosphate [peroxisome]

4. ADPATP transporter peroxisomal
   ADP [peroxisome] + ATP [cytosol] + H plus [peroxisome] -> ADP [cytosol] + ATP [peroxisome] + H plus [cytosol]
   Genes: PCCGCIGL_04682

5. fatty acid peroxisomal transport
   hexacosanoate [cytosol] -> hexacosanoate [peroxisome]
   Genes: PCCGCIGL_02778

6. fatty acyl CoA transport via ABC system
   ATP [peroxisome] + H2O [peroxisome] + strcoa [cytosol] -> ADP [peroxisome] + H plus [peroxisome] + Phosphate [peroxisome] + strcoa [peroxisome]
   Genes: PCCGCIGL_07111 or PCCGCIGL_06483

7. fatty acyl CoA peroxisomal transport via ABC system
   ATP [peroxisome] + H2O [peroxisome] + Palmitoyl_CoA [cytosol] -> ADP [peroxisome] + H plus [peroxisome] + Phosphate [peroxisome] + Palmitoyl_CoA [peroxisome]
   Genes: PCCGCIGL_07111 or PCCGCIGL_06483

8. fatty acyl CoA peroxisomal transport via ABC system
   ATP [peroxisome] + H2O [peroxisome] + Hexadecenoyl_CoA [cytosol] -> ADP [peroxisome] + H plus [peroxisome] + Hexadecenoyl_CoA [peroxisome] + Phosphate [peroxisome]
   Genes: PCCGCIGL_07111 or PCCGCIGL_06483

9. fatty acyl CoA peroxisomal transport via ABC system
   ATP [peroxisome] + H2O [peroxisome] + Octadecenoyl_CoA [cytosol] -> ADP [peroxisome] + H plus [peroxisome] + Octadecenoyl_CoA [peroxisome] + Phosphate [peroxisome]
   Genes: PCCGCIGL_07111 or PCCGCIGL_06483

10. fatty acid peroxisomal transport via ABC system
   ATP [peroxisome] + H2O [peroxisome] + Myristoyl_CoA [cytosol] -> ADP [peroxisome] + H plus [peroxisome] + Phosphate [peroxisome] + Myristoyl_CoA [peroxisome]
   Genes: PCCGCIGL_07111 or PCCGCIGL_06483

11. fatty acid peroxisomal transport
   tetracosanoate [cytosol] -> tetracosanoate [peroxisome]
   Genes: PCCGCIGL_02778

12. fatty acid peroxisomal transport via ABC system
   ATP [peroxisome] + H2O [peroxisome] + Tetradecenoyl_CoA [cytosol] -> ADP [peroxisome] + H plus [peroxisome] + Phosphate [peroxisome] + Tetradecenoyl_CoA [peroxisome]
   Genes: PCCGCIGL_07111 or PCCGCIGL_06483

13. H2O transport peroxisomal
   H2O [cytosol] <-> H2O [peroxisome]